Pathway: Biosynthesis of cofactors - Desulfurivibrio alkaliphilus (part 2 of 2)
KEGG pathway dak01240
Organism: Desulfurivibrio alkaliphilus (Prokaryotes > Bacteria > Thermodesulfobacteriota > Desulfurivibrio)
The steps and any description are KEGG's general ones. This genome's genes are matched to them by orthology.

Cobalamin biosynthesis, aerobic, uroporphyrinogen III => precorrin 2 => cobyrinate a,c-diamide (module M00925, partly present)
Step 2: Precorrin 2 => Precorrin 3A. S-Adenosyl-L-methionine + Precorrin 2 <=> S-Adenosyl-L-homocysteine + Precorrin 3A + H+ (R03948, EC 2.1.1.130). Catalysed by precorrin-2/cobalt-factor-2 C20-methyltransferase: DaAHT2_1585.
Step 3: Precorrin 3A => Precorrin 3B. Reaction R05217. No gene is listed for this step.
Step 4: Precorrin 3B => Precorrin 4. S-Adenosyl-L-methionine + Precorrin 3B <=> S-Adenosyl-L-homocysteine + Precorrin 4 (R05180, EC 2.1.1.131). Catalysed by precorrin-3B C17-methyltransferase / cobalt-factor III methyltransferase: DaAHT2_1588.
Step 5: Precorrin 4 => Precorrin 5. S-Adenosyl-L-methionine + Precorrin 4 <=> S-Adenosyl-L-homocysteine + Precorrin 5 (R05181, EC 2.1.1.133). Catalysed by precorrin-4/cobalt-precorrin-4 C11-methyltransferase: DaAHT2_1586.
Step 6: Precorrin 5 => Precorrin 6X. Reaction R05219. No gene is listed for this step.
Step 7: Precorrin 6X => Precorrin 6Y. Reaction R05150. No gene is listed for this step.
Step 8: Precorrin 6Y => Precorrin 8X. 2 S-Adenosyl-L-methionine + Precorrin 6Y <=> 2 S-Adenosyl-L-homocysteine + Precorrin 8X + CO2 (R05149, EC 2.1.1.132). Catalysed by precorrin-6B C5,15-methyltransferase / cobalt-precorrin-6B C5,C15-methyltransferase: DaAHT2_1584.
Step 9: Precorrin 8X <=> Hydrogenobyrinate (R05177, EC 5.4.99.61). Catalysed by precorrin-8X/cobalt-precorrin-8 methylmutase: DaAHT2_1582.
Step 10: Hydrogenobyrinate => Hydrogenobyrinate a,c diamide. Hydrogenobyrinate + 2 L-Glutamine + 2 ATP + 2 H2O <=> Hydrogenobyrinate a,c diamide + 2 Orthophosphate + 2 L-Glutamate + 2 ADP (R05224, EC 6.3.5.9). Catalysed by cobyrinic acid a,c-diamide synthase: DaAHT2_1581, DaAHT2_1671.
Step 11: Hydrogenobyrinate a,c diamide => Cob(II)yrinate a,c diamide. Reaction R05227. No gene is listed for this step.

Thiamine biosynthesis, prokaryotes, AIR (+ DXP/tyrosine) => TMP/TPP (module M00127, partly present)
Step 1: Sulfur-carrier protein => Adenylyl-[sulfur-carrier protein]. Reaction R07459. No gene is listed for this step.
Step 2: Adenylyl-[sulfur-carrier protein] => Thiocarboxy-[sulfur-carrier protein]. Reaction R07461. No gene is listed for this step.
Step 3: New starting compound: L-Tyrosine => Iminoglycine. L-Tyrosine + S-Adenosyl-L-methionine + Reduced acceptor <=> Iminoglycine + 4-Cresol + 5'-Deoxyadenosine + L-Methionine + Acceptor (R10246, EC 4.1.99.19). Catalysed by 2-iminoacetate synthase: DaAHT2_1421.
Step 4: 1-Deoxy-D-xylulose 5-phosphate + Iminoglycine + Thiocarboxy-[sulfur-carrier protein] => 2-[(2R,5Z)-2-Carboxy-4-methylthiazol-5(2H)-ylidene]ethyl phosphate. 1-Deoxy-D-xylulose 5-phosphate + Iminoglycine + Thiocarboxy-[sulfur-carrier protein] <=> 2-[(2R,5Z)-2-Carboxy-4-methylthiazol-5(2H)-ylidene]ethyl phosphate + Sulfur-carrier protein + 2 H2O (R10247, EC 2.8.1.10). Catalysed by thiazole synthase: DaAHT2_1422.
Step 5: 2-[(2R,5Z)-2-Carboxy-4-methylthiazol-5(2H)-ylidene]ethyl phosphate => 2-(2-Carboxy-4-methylthiazol-5-yl)ethyl phosphate. Reaction R09977. No gene is listed for this step.
Step 6: New starting compound: Aminoimidazole ribotide => 4-Amino-2-methyl-5-(phosphooxymethyl)pyrimidine. Aminoimidazole ribotide + S-Adenosyl-L-methionine <=> 4-Amino-2-methyl-5-(phosphooxymethyl)pyrimidine + 5'-Deoxyadenosine + L-Methionine + Formate + CO (R03472, EC 4.1.99.17). Catalysed by phosphomethylpyrimidine synthase: DaAHT2_1551.
Step 7: 4-Amino-2-methyl-5-(phosphooxymethyl)pyrimidine => 4-Amino-5-hydroxymethyl-2-methylpyrimidine diphosphate. ATP + 4-Amino-2-methyl-5-(phosphooxymethyl)pyrimidine <=> ADP + 4-Amino-5-hydroxymethyl-2-methylpyrimidine diphosphate (R04509, EC 2.7.4.7). Catalysed by hydroxymethylpyrimidine/phosphomethylpyrimidine kinase: DaAHT2_1615.
Step 8: 4-Amino-5-hydroxymethyl-2-methylpyrimidine diphosphate + 2-(2-Carboxy-4-methylthiazol-5-yl)ethyl phosphate => Thiamin monophosphate. 4-Amino-5-hydroxymethyl-2-methylpyrimidine diphosphate + 2-(2-Carboxy-4-methylthiazol-5-yl)ethyl phosphate <=> Thiamin monophosphate + Diphosphate + CO2 (R10712, EC 2.5.1.3). Catalysed by thiamine-phosphate pyrophosphorylase: DaAHT2_1656.
Step 9: Thiamin monophosphate => Thiamin diphosphate. ATP + Thiamin monophosphate <=> ADP + Thiamin diphosphate (R00617, EC 2.7.4.16). Catalysed by thiamine-monophosphate kinase: DaAHT2_1499.

De novo pyrimidine biosynthesis, glutamine (+ PRPP) => UMP (module M00051, partly present)
Step 1: L-Glutamine => Carbamoyl phosphate. 2 ATP + L-Glutamine + HCO3- + H2O <=> 2 ADP + Orthophosphate + L-Glutamate + Carbamoyl phosphate (R00575, EC 6.3.5.5). Catalysed by carbamoyl-phosphate synthase large subunit: DaAHT2_0901; carbamoyl-phosphate synthase small subunit: DaAHT2_0900.
Step 2: Carbamoyl phosphate => N-Carbamoyl-L-aspartate. Carbamoyl phosphate + L-Aspartate <=> Orthophosphate + N-Carbamoyl-L-aspartate (R01397, EC 2.1.3.2). Catalysed by aspartate carbamoyltransferase catalytic subunit: DaAHT2_2315.
Step 3: N-Carbamoyl-L-aspartate => (S)-Dihydroorotate. (S)-Dihydroorotate + H2O <=> N-Carbamoyl-L-aspartate (R01993, EC 3.5.2.3). Catalysed by dihydroorotase: DaAHT2_2316.
Step 4: (S)-Dihydroorotate => Orotate. (S)-Dihydroorotate + NAD+ <=> Orotate + H+ + NADH (R01869, EC 1.3.1.14). Catalysed by dihydroorotate dehydrogenase electron transfer subunit: DaAHT2_2006; dihydroorotate dehydrogenase (NAD+) catalytic subunit: DaAHT2_2005.
Step 5: Orotate + 5-Phospho-alpha-D-ribose 1-diphosphate => Orotidine 5'-phosphate. Orotidine 5'-phosphate + Diphosphate <=> Orotate + 5-Phospho-alpha-D-ribose 1-diphosphate (R01870, EC 2.4.2.10). Catalysed by orotate phosphoribosyltransferase: DaAHT2_0512.
Step 6: Orotidine 5'-phosphate => UMP. Orotidine 5'-phosphate <=> UMP + CO2 (R00965, EC 4.1.1.23). Catalysed by orotidine-5'-phosphate decarboxylase: DaAHT2_2202.

Pimeloyl-ACP biosynthesis, BioC-BioH pathway, malonyl-ACP => pimeloyl-ACP (module M00572, partly present)
Step 1: Malonyl-[acyl-carrier protein] => Malonyl-[acp] methyl ester. Reaction R09543. No gene is listed for this step.
Step 2: Malonyl-[acp] methyl ester => 3-Ketoglutaryl-[acp] methyl ester. Malonyl-[acp] methyl ester + Malonyl-[acyl-carrier protein] <=> 3-Ketoglutaryl-[acp] methyl ester + CO2 + Acyl-carrier protein (R10115, EC 2.3.1.179, 2.3.1.41). Catalysed by 3-oxoacyl-[acyl-carrier-protein] synthase I: DaAHT2_1136; 3-oxoacyl-[acyl-carrier-protein] synthase II: DaAHT2_1113, DaAHT2_1122, DaAHT2_1134, DaAHT2_1284.
Step 3: 3-Ketoglutaryl-[acp] methyl ester => 3-Hydroxyglutaryl-[acp] methyl ester. 3-Ketoglutaryl-[acp] methyl ester + NADPH + H+ <=> 3-Hydroxyglutaryl-[acp] methyl ester + NADP+ (R10116, EC 1.1.1.100). Catalysed by 3-oxoacyl-[acyl-carrier protein] reductase: DaAHT2_1120, DaAHT2_1286, DaAHT2_1691.
Step 4: 3-Hydroxyglutaryl-[acp] methyl ester => Enoylglutaryl-[acp] methyl ester. 3-Hydroxyglutaryl-[acp] methyl ester <=> Enoylglutaryl-[acp] methyl ester + H2O (R10117, EC 4.2.1.59). Catalysed by 3-hydroxyacyl-[acyl-carrier-protein] dehydratase: DaAHT2_0860, DaAHT2_1115, DaAHT2_1119.
Step 5: Enoylglutaryl-[acp] methyl ester => Glutaryl-[acp] methyl ester. Reaction R10118. No gene is listed for this step.
Step 6: Glutaryl-[acp] methyl ester => 3-Ketopimeloyl-[acp] methyl ester. Glutaryl-[acp] methyl ester + Malonyl-[acyl-carrier protein] <=> 3-Ketopimeloyl-[acp] methyl ester + CO2 + Acyl-carrier protein (R10119, EC 2.3.1.179, 2.3.1.41). Catalysed by 3-oxoacyl-[acyl-carrier-protein] synthase I: DaAHT2_1136; 3-oxoacyl-[acyl-carrier-protein] synthase II: DaAHT2_1113, DaAHT2_1122, DaAHT2_1134, DaAHT2_1284.
Step 7: 3-Ketopimeloyl-[acp] methyl ester => 3-Hydroxypimeloyl-[acp] methyl ester. 3-Ketopimeloyl-[acp] methyl ester + NADPH + H+ <=> 3-Hydroxypimeloyl-[acp] methyl ester + NADP+ (R10120, EC 1.1.1.100). Catalysed by 3-oxoacyl-[acyl-carrier protein] reductase: DaAHT2_1120, DaAHT2_1286, DaAHT2_1691.
Step 8: 3-Hydroxypimeloyl-[acp] methyl ester => Enoylpimeloyl-[acp] methyl ester. 3-Hydroxypimeloyl-[acp] methyl ester <=> Enoylpimeloyl-[acp] methyl ester + H2O (R10121, EC 4.2.1.59). Catalysed by 3-hydroxyacyl-[acyl-carrier-protein] dehydratase: DaAHT2_0860, DaAHT2_1115, DaAHT2_1119.
Step 9: Enoylpimeloyl-[acp] methyl ester => Pimeloyl-[acyl-carrier protein] methyl ester. Reaction R10122. No gene is listed for this step.
Step 10: Pimeloyl-[acyl-carrier protein] methyl ester => Pimeloyl-[acyl-carrier protein]. Reaction R09725. No gene is listed for this step.

Pyridoxal phosphate biosynthesis, erythrose-4P => pyridoxal-P (module M00124, partly present)
Step 1: D-Erythrose 4-phosphate <=> 4-Phospho-D-erythronate. Reaction R01825. No gene is listed for this step.
Step 2: 4-Phospho-D-erythronate <=> 2-Oxo-3-hydroxy-4-phosphobutanoate. Reaction R04210. No gene is listed for this step.
Step 3: 2-Oxo-3-hydroxy-4-phosphobutanoate <=> O-Phospho-4-hydroxy-L-threonine. O-Phospho-4-hydroxy-L-threonine + 2-Oxoglutarate <=> 2-Oxo-3-hydroxy-4-phosphobutanoate + L-Glutamate (R05085, EC 2.6.1.52). Catalysed by phosphoserine aminotransferase: DaAHT2_0797.
Step 4: O-Phospho-4-hydroxy-L-threonine => 2-Amino-3-oxo-4-phosphonooxybutyrate. O-Phospho-4-hydroxy-L-threonine + NAD+ <=> 2-Amino-3-oxo-4-phosphonooxybutyrate + NADH + H+ (R05681, EC 1.1.1.262). Catalysed by 4-hydroxythreonine-4-phosphate dehydrogenase: DaAHT2_1165.
Step 5: 2-Amino-3-oxo-4-phosphonooxybutyrate => 3-Amino-2-oxopropyl phosphate. 2-Amino-3-oxo-4-phosphonooxybutyrate <=> 3-Amino-2-oxopropyl phosphate + CO2 (R07406, EC 1.1.1.262). Catalysed by 4-hydroxythreonine-4-phosphate dehydrogenase: DaAHT2_1165.
Step 6: 3-Amino-2-oxopropyl phosphate => Pyridoxine phosphate. 3-Amino-2-oxopropyl phosphate + 1-Deoxy-D-xylulose 5-phosphate <=> Pyridoxine phosphate + Orthophosphate + 2 H2O (R05838, EC 2.6.99.2). Catalysed by pyridoxine 5-phosphate synthase: DaAHT2_0453.
Step 7: Pyridoxine phosphate => Pyridoxal phosphate. Reaction R00278. No gene is listed for this step.

Adenine ribonucleotide biosynthesis, IMP => ADP,ATP (module M00049, partly present)
Step 1: IMP => N6-(1,2-Dicarboxyethyl)-AMP. GTP + IMP + L-Aspartate <=> GDP + Orthophosphate + N6-(1,2-Dicarboxyethyl)-AMP (R01135, EC 6.3.4.4). Catalysed by adenylosuccinate synthase: DaAHT2_1696.
Step 2: N6-(1,2-Dicarboxyethyl)-AMP => AMP. N6-(1,2-Dicarboxyethyl)-AMP <=> Fumarate + AMP (R01083, EC 4.3.2.2). Catalysed by adenylosuccinate lyase: DaAHT2_0801.
Step 3: AMP => ADP. ATP + AMP <=> 2 ADP (R00127, EC 2.7.4.3). Catalysed by adenylate kinase: DaAHT2_0430, DaAHT2_1512.
Step 4: ADP => ATP. Reaction R00331. No gene is listed for this step.

Pyrimidine ribonucleotide biosynthesis, UMP => UDP/UTP,CDP/CTP (module M00052, partly present)
Step 1: UMP <=> UDP. ATP + UMP <=> ADP + UDP (R00158, EC 2.7.4.22). Catalysed by uridylate kinase: DaAHT2_0969.
Step 2: UDP <=> UTP. Reaction R00156. No gene is listed for this step.
Step 3: UTP => CTP. ATP + UTP + Ammonia <=> ADP + Orthophosphate + CTP (R00571, EC 6.3.4.2). Catalysed by CTP synthase: DaAHT2_1327. Alternatively: ATP + UTP + L-Glutamine + H2O <=> ADP + Orthophosphate + CTP + L-Glutamate (R00573, EC 6.3.4.2). Catalysed by CTP synthase: DaAHT2_1327.
Step 4: CTP <=> CDP. Reaction R00570. No gene is listed for this step.

Heme biosynthesis, archaea, siroheme => heme (module M00847, partly present)
Step 1: Siroheme => 12,18-Didecarboxysiroheme. Reaction R12000. No gene is listed for this step.
Step 2: 12,18-Didecarboxysiroheme <=> Fe-coproporphyrin III (R12001). Catalysed by Fe-coproporphyrin III synthase: DaAHT2_1693.
Step 3: Fe-coproporphyrin III => Heme. Fe-coproporphyrin III + 2 S-Adenosyl-L-methionine <=> Heme + 2 CO2 + 2 5'-Deoxyadenosine + 2 L-Methionine (R12002, EC 1.3.98.6). Catalysed by AdoMet-dependent heme synthase: DaAHT2_1941.

Further reactions
Demethylmenaquinol => Menaquinol. Demethylmenaquinol + S-Adenosyl-L-methionine <=> Menaquinol + S-Adenosyl-L-homocysteine (R09736, EC 2.1.1.163). Catalysed by demethylmenaquinone methyltransferase / 2-methoxy-6-polyprenyl-1,4-benzoquinol methylase: DaAHT2_0570.
4-Hydroxybenzoate + all-trans-Polyprenyl diphosphate => 4-Hydroxy-3-polyprenylbenzoate. all-trans-Polyprenyl diphosphate + 4-Hydroxybenzoate <=> 4-Hydroxy-3-polyprenylbenzoate + Diphosphate (R05000, EC 2.5.1.39). Catalysed by 4-hydroxybenzoate polyprenyltransferase: DaAHT2_0572.
4-Hydroxy-3-polyprenylbenzoate => 2-Polyprenylphenol. 2-Polyprenylphenol + CO2 <=> 4-Hydroxy-3-polyprenylbenzoate (R04985, EC 4.1.1.98). Catalysed by flavin prenyltransferase: DaAHT2_0571.
2-Methoxy-6-all-trans-polyprenyl-1,4-benzoquinol => 5-Methoxy-2-methyl-3-(all-trans-polyprenyl)benzene-1,4-diol. S-Adenosyl-L-methionine + 2-Methoxy-6-all-trans-polyprenyl-1,4-benzoquinol <=> S-Adenosyl-L-homocysteine + 5-Methoxy-2-methyl-3-(all-trans-polyprenyl)benzene-1,4-diol (R09737, EC 2.1.1.201). Catalysed by demethylmenaquinone methyltransferase / 2-methoxy-6-polyprenyl-1,4-benzoquinol methylase: DaAHT2_0570.
D-Mannose 1-phosphate => GDP-mannose. GTP + D-Mannose 1-phosphate <=> Diphosphate + GDP-mannose (R00885, EC 2.7.7.13). Catalysed by mannose-1-phosphate guanylyltransferase: DaAHT2_0857.
6-(Hydroxymethyl)-7,8-dihydropterin => Dihydropteroate. 6-(Hydroxymethyl)-7,8-dihydropterin + 4-Aminobenzoate <=> Dihydropteroate + H2O (R03066, EC 2.5.1.15). Catalysed by dihydropteroate synthase: DaAHT2_0903.
6-Hydroxymethyl-7,8-dihydropterin diphosphate => Dihydropteroate. 6-Hydroxymethyl-7,8-dihydropterin diphosphate + 4-Aminobenzoate <=> Diphosphate + Dihydropteroate (R03067, EC 2.5.1.15). Catalysed by dihydropteroate synthase: DaAHT2_0903.
Dihydropteroate => Dihydrofolate. ATP + Dihydropteroate + L-Glutamate <=> ADP + Orthophosphate + Dihydrofolate (R02237, EC 6.3.2.12, 6.3.2.17). Catalysed by dihydrofolate synthase / folylpolyglutamate synthase: DaAHT2_1269.
D-Glucose 1-phosphate => UDP-glucose. UTP + D-Glucose 1-phosphate <=> Diphosphate + UDP-glucose (R00289, EC 2.7.7.9). Catalysed by UTP--glucose-1-phosphate uridylyltransferase: DaAHT2_0367.
UDP-glucose => UDP-glucuronate. UDP-glucose + H2O + 2 NAD+ <=> UDP-glucuronate + 2 NADH + 2 H+ (R00286, EC 1.1.1.22). Catalysed by UDPglucose 6-dehydrogenase: DaAHT2_1793, DaAHT2_1825, DaAHT2_1833.
GTP => (8S)-3',8-Cyclo-7,8-dihydroguanosine 5'-triphosphate. GTP + S-Adenosyl-L-methionine + Reduced acceptor <=> (8S)-3',8-Cyclo-7,8-dihydroguanosine 5'-triphosphate + 5'-Deoxyadenosine + L-Methionine + Acceptor (R09394, EC 4.1.99.22). Catalysed by GTP 3',8-cyclase: DaAHT2_2401.
(8S)-3',8-Cyclo-7,8-dihydroguanosine 5'-triphosphate => Precursor Z. (8S)-3',8-Cyclo-7,8-dihydroguanosine 5'-triphosphate + H2O <=> Precursor Z + Diphosphate (R11372, EC 4.6.1.17). Catalysed by cyclic pyranopterin monophosphate synthase: DaAHT2_1703.
Adenylated molybdopterin => Molybdoenzyme molybdenum cofactor. Adenylated molybdopterin + Molybdate <=> Molybdoenzyme molybdenum cofactor + AMP + H2O (R09735, EC 2.10.1.1). Catalysed by molybdopterin molybdotransferase: DaAHT2_1389, DaAHT2_1390, DaAHT2_1968.
8-Amino-7-(carboxyamino)nonanoate => Dethiobiotin. 8-Amino-7-(carboxyamino)nonanoate + ATP <=> Dethiobiotin + ADP + Orthophosphate (R12934, EC 6.3.3.3). Catalysed by dethiobiotin synthetase: DaAHT2_2228.
Chorismate => 4-Amino-4-deoxychorismate. Chorismate + L-Glutamine <=> 4-Amino-4-deoxychorismate + L-Glutamate (R01716, EC 2.6.1.85). Catalysed by para-aminobenzoate synthetase / 4-amino-4-deoxychorismate lyase: DaAHT2_0244.
4-Amino-4-deoxychorismate => 4-Aminobenzoate. 4-Amino-4-deoxychorismate <=> 4-Aminobenzoate + Pyruvate (R05553, EC 4.1.3.38). Catalysed by para-aminobenzoate synthetase / 4-amino-4-deoxychorismate lyase: DaAHT2_0244.
Phylloquinone => Phylloquinol. Phylloquinone + NADH + H+ <=> Phylloquinol + NAD+ (R03816, EC 1.6.5.2). Catalysed by NAD(P)H dehydrogenase (quinone): DaAHT2_0413.
GTP => 7,8-Dihydroneopterin 3'-triphosphate. GTP + H2O <=> 7,8-Dihydroneopterin 3'-triphosphate + Formate (R00424, EC 3.5.4.16). Catalysed by GTP cyclohydrolase IB: DaAHT2_0489, DaAHT2_1707.
7,8-Dihydroneopterin 3'-triphosphate => 6-Pyruvoyltetrahydropterin. 7,8-Dihydroneopterin 3'-triphosphate <=> 6-Pyruvoyltetrahydropterin + Triphosphate (R04286, EC 4.2.3.12). Catalysed by 6-pyruvoyltetrahydropterin/6-carboxytetrahydropterin synthase: DaAHT2_0938.
4-Methyl-5-(2-phosphooxyethyl)thiazole + 4-Amino-5-hydroxymethyl-2-methylpyrimidine diphosphate => Thiamin monophosphate. 4-Amino-5-hydroxymethyl-2-methylpyrimidine diphosphate + 4-Methyl-5-(2-phosphooxyethyl)thiazole <=> Diphosphate + Thiamin monophosphate (R03223, EC 2.5.1.3). Catalysed by thiamine-phosphate pyrophosphorylase: DaAHT2_1656.
Menaquinone => Menaquinol. Menaquinone + H+ + NADH <=> Menaquinol + NAD+ (R02964, EC 1.6.5.2). Catalysed by NAD(P)H dehydrogenase (quinone): DaAHT2_0413.
NAD+ => NADP+. ATP + NAD+ <=> ADP + NADP+ (R00104, EC 2.7.1.23). Catalysed by NAD+ kinase: DaAHT2_1073.
Tetrahydrofolate <=> THF-L-glutamate. ATP + Tetrahydrofolate + L-Glutamate <=> ADP + Orthophosphate + THF-L-glutamate (R00942, EC 6.3.2.17). Catalysed by dihydrofolate synthase / folylpolyglutamate synthase: DaAHT2_1269.
UDP-glucuronate <=> UDP-D-galacturonate (R01385, EC 5.1.3.6). Catalysed by UDP-glucuronate 4-epimerase: DaAHT2_1792.
4-Amino-5-hydroxymethyl-2-methylpyrimidine => 4-Amino-2-methyl-5-(phosphooxymethyl)pyrimidine. ATP + 4-Amino-5-hydroxymethyl-2-methylpyrimidine <=> ADP + 4-Amino-2-methyl-5-(phosphooxymethyl)pyrimidine (R03471, EC 2.7.1.49). Catalysed by hydroxymethylpyrimidine/phosphomethylpyrimidine kinase: DaAHT2_1615.
L-Methionine => S-Adenosyl-L-methionine. Orthophosphate + Diphosphate + S-Adenosyl-L-methionine <=> ATP + L-Methionine + H2O (R00177, EC 2.5.1.6). Catalysed by S-adenosylmethionine synthetase: DaAHT2_2480.
Cob(I)alamin => Cobamide coenzyme. ATP + Cob(I)alamin <=> Triphosphate + Cobamide coenzyme (R01492, EC 2.5.1.17). Catalysed by cob(I)alamin adenosyltransferase: DaAHT2_0004.
L-Cysteine => [Enzyme]-S-sulfanylcysteine. [Enzyme]-cysteine + L-Cysteine <=> [Enzyme]-S-sulfanylcysteine + L-Alanine (R07460, EC 2.8.1.7). Catalysed by cysteine desulfurase: DaAHT2_0839, DaAHT2_2370.
THF-polyglutamate <=> THF-polyglutamate. ATP + THF-polyglutamate(n) + L-Glutamate <=> ADP + Orthophosphate + THF-polyglutamate(n+1) (R04241, EC 6.3.2.17). Catalysed by dihydrofolate synthase / folylpolyglutamate synthase: DaAHT2_1269.

Other genes on the map
DaAHT2_2219: 2-amino-4-hydroxy-6-hydroxymethyldihydropteridine pyrophosphokinase [K00950; EC 2.7.6.3]

Modules complete in this genome
C1-unit interconversion, prokaryotes (M00140)
NAD biosynthesis, aspartate => quinolinate => NAD (M00115)
Pantothenate biosynthesis, valine/L-aspartate => pantothenate (M00119)
Coenzyme A biosynthesis, pantothenate => CoA (M00120)
Biotin biosynthesis, pimeloyl-ACP/CoA => biotin (M00123)
Menaquinone biosynthesis, futalosine pathway (M00930)
